Transport of unknown mechanism in an organism or community that the file does not name
Subsystem of SRR9275343.asm1 (Gibbons-Lab/2021_microbiome_course_data), a genome-scale metabolic model of an organism or community that the file does not name. It holds 3 reactions and 1 gene.
The model file names no subsystems; reactions are grouped by the subsystem or pathway that their identifiers have in BiGG, VMH, KEGG or MetaCyc, so a group may be only a fragment of its pathway.

reaction | equation | compartment | EC | gene rule | PMID
Acetamide transport, extracellular | Acetamide [extracellular space] => Acetamide [cytosol] | several | - | - | -
Release of biotin across the basolatral membrane | Biotin [cytosol] <=> Biotin [extracellular space] | several | - | k79_63_137 | -
IBTOLt | Isobutanol [cytosol] => Isobutanol [extracellular space] | several | - | - | -